1123523.3 (emmamglass/PATHGENN): Streptomycin biosynthesis
Organism: Staphylococcus aureus subsp. aureus 11819-97
4 reactions and 11 genes.
The model file names no subsystems; reactions are grouped by the subsystem or pathway that their identifiers have in BiGG, VMH, KEGG or MetaCyc, so a group may be only a fragment of its pathway.
The model names genes by KEGG entries, such as mtim:DIR46_18455. These are probably homologs, not this organism's own genes.

1. Hexokinase (rxn34232_c), EC 2.7.1.1, 2.7.1.2
   D-Glucose + ATP <=> ADP + H+ + D-glucose-6-phosphate  (cytosol)
   Genes: mtim:DIR46_18455 or mnr:ACZ75_24340 or para:BTO02_05230 or bkw:BkAM31D_08240 or suz:MS7_1564 or hee:hmeg3_19115

2. Myo-Inositol-1(Or 4)-Monophosphatase (rxn28001_c), EC 3.1.3.25
   Inositol 3-phosphate + H2O => Phosphate + L-Inositol  (cytosol)
   Genes: sam:MW0990 or sam:MW2231

3. myo-Inositol:NAD+ 2-oxidoreductase (rxn00879_c), EC 1.1.1.18
   L-Inositol + NAD <=> 2-Inosose + NADH + H+  (cytosol)
   Genes: muh:HYN43_022425 or pswu:SY83_02090

4. Dttp:Alpha-D-Glucose-1-Phosphate Thymidylyltransferase (rxn33715_c), EC 2.7.7.24
   Glucose-1-phosphate + TTP <=> PPi + dTDPglucose  (cytosol)
   Genes: halj:G9465_08355